Lreu_draft_3_refined_part01 (Lactobacillus_reuteri_MM41A_GEM), a genome-scale metabolic model of Limosilactobacillus reuteri: subsystems with one or two reactions
The model file names no subsystems; reactions are grouped by the subsystem or pathway that their identifiers have in BiGG, VMH, KEGG or MetaCyc, so a group may be only a fragment of its pathway.

- 4-Aminobenzoate [cytosol] <=> 4-Aminobenzoate [extracellular space]. 4 Aminobenzoate mitochondrial transport via diffusion, no gene assigned.
Subsystem: Transport of unknown mechanism

- 2-Oxobutanoate + H+ + Pyruvate => (S)-2-Aceto-2-hydroxybutanoate + CO2 in the cytosol. 2-aceto-2-hydroxybutanoate synthase (EC 2.2.1.6), encoded by (b3670_missing and MBLCLPDI_00138) or (b0077_missing and b0078_missing).
- H+ + 2 Pyruvate => (S)-2-Acetolactate + CO2 in the cytosol. Acetolactate synthase (EC 2.2.1.6), encoded by LLMG_RS06470_missing or LLMG_RS06480_missing or LLMG_RS06485_missing or MBLCLPDI_00138 or (b0077_missing and b0078_missing) or (b3670_missing and MBLCLPDI_00138).
Subsystem: Valine, leucine, and isoleucine metabolism

- (S)-2-Acetolactate + H+ => R Acetoin + CO2 in the cytosol. Acetolactate decarboxylase (EC 4.1.1.5), encoded by LLMG_RS07390_missing or MBLCLPDI_00139.
- ATP + Undecaprenol => ADP + H+ + Undecaprenyl phosphate in the cytosol. undecaprenol kinase, encoded by MBLCLPDI_00825.
Subsystem: Carbohydrate Metabolism

- ATP + Deoxycytidine <=> ADP + DCMP + H+ in the cytosol. Deoxycytidine kinase (EC 2.7.1.145, 2.7.1.74, 2.7.1.213), encoded by MBLCLPDI_01350.
- ATP + Deoxyinosine => ADP + DIMP in the cytosol. Deoxyinosine kinase, encoded by MBLCLPDI_01655 or MBLCLPDI_01425.
Subsystem: Nucleotides and nucleic acids

- adenosyl-cobyric acid + 1-Aminopropan-2-ol + ATP <=> Adenosyl cobinamide + ADP + H+ + Phosphate in the cytosol. Adenosylcobinamide-phosphate synthase (EC 6.3.1.10), encoded by MBLCLPDI_01877.
- D-4'-Phosphopantothenate + CTP + L-Cysteine => N-((R)-4-Phosphopantothenoyl)-L-cysteine + CDP + H+ + Phosphate in the cytosol. Phosphopantothenate-cysteine ligase (EC 6.3.2.5), encoded by MBLCLPDI_01306.
Subsystem: Vitamins and Cofactor Biosynthesis

- 5-amino-1-(5-phospho-D-ribosyl)imidazole + H2O => 4-Amino-5-hydroxymethyl-2-methylpyrimidine + Glycolaldehyde + 0.5 O2 + Phosphate in the cytosol. 4-amino-5-hydroxymethyl-2-methylpyrimidine synthetase, encoded by lp_3492_missing or lp_1072_missing or MBLCLPDI_00098.
- ATP + Thiamin => AMP + H+ + Thiamine diphosphate in the cytosol. Thiamine diphosphokinase (EC 2.7.6.2), encoded by MBLCLPDI_01298.
Subsystem: Thiamine metabolism

- 5-amino-1-(5-phospho-D-ribosyl)imidazole + CO2 => 5-amino-1-(5-phospho-D-ribosyl)imidazole-4-carboxylate + H+ in the cytosol. Phosphoribosylaminoimidazole carboxylase (EC 4.1.1.21), encoded by MBLCLPDI_00140 or MBLCLPDI_01598 or MBLCLPDI_00141 or MBLCLPDI_00140.
Subsystem: IMP Biosynthesis

- NAD+ + 1-Propanol <=> H+ + NADH + Propanal in the cytosol. alcohol dehydrogenase (propanol) (EC 1.1.1.1, 1.1.1.2, 1.1.1.202), encoded by MBLCLPDI_00032 or MBLCLPDI_01890.
Subsystem: 1 2 Propanediol Catabolism

- N-Acetyl-D-muramoyl-L-alanine + H2O => N-Acetyl-D-muramoate + L-Alanine in the cytosol. N-acetylmuramoyl-L-alanine amidase (EC 3.5.1.28), encoded by MBLCLPDI_01515 or MBLCLPDI_01554.
Subsystem: Peptidoglycan biosynthesis

- 2-Demethylmenaquinone 7 + S-Adenosyl-L-methionine + NADPH => S-Adenosyl-L-homocysteine + Menaquinol 7 + NADP+ in the cytosol. S-adenosylmethione:2-demthylmenaquinone methyltransferase (menaquinone 7), encoded by MBLCLPDI_01207.
Subsystem: Coenzymes and prosthetic groups

- L-Arginine [extracellular space] + ATP [cytosol] + H2O [cytosol] => ADP [cytosol] + L-Arginine [cytosol] + H+ [cytosol] + Phosphate [cytosol]. L-arginine transport via ABC system (EC 3.6.3.21), encoded by MBLCLPDI_00815 or MBLCLPDI_00814.
Subsystem: ATP-driven transport

- ATP + H2O => ADP + H+ + Phosphate in the cytosol. ATP maintenance requirement (EC 3.6.1.15, 3.6.1.3, 3.6.1.5, 3.6.1.8, 3.6.3.1, 3.6.3.10, 3.6.3.11, 3.6.3.12, 3.6.3.14, 3.6.3.15, 3.6.3.16, 3.6.3.17, 3.6.3.18, 3.6.3.19, 3.6.3.2, 3.6.3.20, 3.6.3.21, 3.6.3.22, 3.6.3.23, 3.6.3.24, 3.6.3.25, 3.6.3.26, 3.6.3.27, 3.6.3.28, 3.6.3.29, 3.6.3.3, 3.6.3.30, 3.6.3.31, 3.6.3.32, 3.6.3.33, 3.6.3.34, 3.6.3.35, 3.6.3.36, 3.6.3.37, 3.6.3.38, 3.6.3.39, 3.6.3.4, 3.6.3.40, 3.6.3.41, 3.6.3.42, 3.6.3.43, 3.6.3.44, 3.6.3.46, 3.6.3.47, 3.6.3.48, 3.6.3.49, 3.6.3.5, 3.6.3.50, 3.6.3.51, 3.6.3.52, 3.6.3.53, 3.6.3.54, 3.6.3.6, 3.6.3.7, 3.6.3.8, 3.6.3.9, 3.6.4.1, 3.6.4.10, 3.6.4.11, 3.6.4.12, 3.6.4.13, 3.6.4.2, 3.6.4.3, 3.6.4.4, 3.6.4.5, 3.6.4.6, 3.6.4.7, 3.6.4.8, 3.6.4.9), encoded by b0650_missing or MBLCLPDI_01300.
Subsystem: Biomass and maintenance functions

- Cellobiose [extracellular space] + Phosphoenolpyruvate [cytosol] => 6-Phospho-beta-D-glucosyl-(1,4)-D-glucose [cytosol] + Pyruvate [cytosol]. Cellobiose transport via PEPPyr PTS, encoded by (MBLCLPDI_01476 and LLMG_RS02230_missing and LLMG_RS02225_missing and LLMG_RS02240_missing and MBLCLPDI_00506) or (MBLCLPDI_01476 and MBLCLPDI_00506) or (MBLCLPDI_01475 and b2715_missing and b2415_missing) or (b1737_missing and b1738_missing and b1736_missing and MBLCLPDI_01475 and b2415_missing) or (((lp_3008_missing and lp_3009_missing and lp_3010_missing) or (lp_2780_missing and lp_2781_missing)) and MBLCLPDI_01476 and MBLCLPDI_00506) or (MBLCLPDI_01476 and MBLCLPDI_00506).
Subsystem: Transport, Inner Membrane

- 4-Carboxymuconolactone => 5-Oxo-4,5-dihydrofuran-2-acetate + CO2 + H+ in the cytosol. 4 carboxymuconolactone decarboxylase (EC 4.1.1.44), encoded by LLMG_RS11185_missing or MBLCLPDI_02076.
Subsystem: Benzoate degradation

- 2-Amino-4-hydroxy-6-(D-erythro-1,2,3-trihydroxypropyl)-7,8-dihydropteridine => 2 Amino 4 hydroxy 6 hydroxymethyl 7 8 dihydropteridine + Glycolaldehyde in the cytosol. dihydroneopterin aldolase, encoded by MBLCLPDI_01416.
Subsystem: Folate biosynthesis

- N Formyl L methionine + H2O => Formate + L-Methionine in the cytosol. Formylmethionine deformylase (EC 3.5.1.31), encoded by MBLCLPDI_01359 or MBLCLPDI_00712.
- H2O + S-Ribosyl-L-homocysteine => L-Homocysteine + D-Ribose in the cytosol. ribosylhomocysteinase (EC 4.4.1.21), encoded by MBLCLPDI_01744.
Subsystem: Amino acids and related molecules

- Farnesyl diphosphate + Isopentenyl diphosphate => Geranylgeranyl diphosphate + Diphosphate in the cytosol. farnesyltranstransferase (EC 2.5.1.29), encoded by MBLCLPDI_01313 or MBLCLPDI_01211.
- CoA + H+ + Hydroxymethylglutaryl CoA <=> Acetoacetyl-CoA + Acetyl-CoA + H2O in the cytosol. Hydroxymethylglutaryl CoA synthase (EC 2.3.3.10), encoded by MBLCLPDI_00761.
Subsystem: Cholesterol metabolism

- CTP + Glycerol 3-phosphate + H+ => CDPglycerol + Diphosphate in the cytosol. glycerol-3-phosphate cytidylyltransferase (EC 2.7.7.39), encoded by MBLCLPDI_00776.
- all-trans-Hexaprenyl diphosphate + Isopentenyl diphosphate => All-trans-Heptaprenyl diphosphate + Diphosphate in the cytosol. trans-hexaprenyltranstransferase (EC 2.5.1.-), encoded by MBLCLPDI_01211.
Subsystem: Teichoic acid biosynthesis

- Alpha-D-Galactose 1-phosphate + H+ + UTP <=> Diphosphate + UDPgalactose in the cytosol. Galactose 1 phosphate uridylyltransferase (EC 2.7.7.10, 2.7.7.64), encoded by MBLCLPDI_01932.
- H2O + Raffinose => D-Galactose + Sucrose in the cytosol. Raffinose galactohydrolase (EC 3.2.1, 3.2.1.22), encoded by MBLCLPDI_00997.
Subsystem: Galactose metabolism

- Glucosyl-inner core oligosaccharide lipid A + UDPglucose => Galactosyl-glucosyl-inner core oligosaccharide lipid A + H+ + UDP in the cytosol. Galactosyltransferase I (LPS core synthesis), encoded by MBLCLPDI_01520.
- Glucosyl-O-acetyl-rhamanosyl-N-acetylglucosamyl-undecaprenyl diphosphate + UDP-D-galacto-1,4-furanose => Galactofuranosyl-glucosyl-O-acetyl-rhamanosyl-N-acetylglucosamyl-undecaprenyl diphosphate + H+ + UDP in the cytosol. Galactofuranosyltransferase (LPS O16 antigen biosynthesis), encoded by MBLCLPDI_01519.
Subsystem: Lipopolysaccharide Biosynthesis / Recycling

- ATP + L-Glutamate + Ammonium => ADP + L-Glutamine + H+ + Phosphate in the cytosol. Glutamine synthetase (EC 6.3.1.2), encoded by MBLCLPDI_01337.
- L-Glutamine + H2O => L-Glutamate + Ammonium in the cytosol. Glutaminase (EC 1.4.1.13, 1.4.7.1, 3.5.1.2, 3.5.1.38, 4.3.3.6, 6.3.4.2, 6.3.5.2, 6.3.5.4, 6.3.5.5), encoded by MBLCLPDI_01389 or b1524_missing or MBLCLPDI_01389 or Lreu_0246_missing.
Subsystem: Glutamate metabolism

- 4-Aminobutanoate [cytosol] + L-Glutamate [extracellular space] <=> 4-Aminobutanoate [extracellular space] + L-Glutamate [cytosol]. 4-aminobutyrate/glutamate antiport, encoded by LLMG_RS05965_missing.
Subsystem: Putative Transporters

- ATP + (R)-Glycerate => 3-Phospho-D-glycerate + ADP + H+ in the cytosol. glycerate kinase (EC 2.7.1.31), encoded by MBLCLPDI_00704.
Subsystem: Glyoxylate Metabolism

- H+ + L-Histidine => CO2 + Histamine in the cytosol. histidine decarboxylase (EC 4.1.1.22, 4.1.1.28), encoded by MBLCLPDI_01992.
- ATP + Alpha-D-Ribose 5-phosphate <=> AMP + H+ + 5-Phospho-alpha-D-ribose 1-diphosphate in the cytosol. Phosphoribosylpyrophosphate synthetase (EC 2.7.6.1), encoded by MBLCLPDI_00239 or LLMG_RS10225_missing or MBLCLPDI_00239 or MBLCLPDI_00691.
Subsystem: Histidine metabolism

- H2O + Maltose => 2 D-Glucose in the cytosol. alpha-glucosidase (EC 3.2.1.20), encoded by MBLCLPDI_01142.
- Maltose + Phosphate <=> Beta D Glucose 1 phosphate + D-Glucose in the cytosol. Maltose phosphorylase (EC 2.4.1.8), encoded by MBLCLPDI_00059 or LLMG_RS02310_missing or MBLCLPDI_00059 or MBLCLPDI_02093 or MBLCLPDI_00059 or lp_0028_missing or lp_1730_missing or lp_3530_missing.
Subsystem: Starch and sucrose metabolism

- H+ + Nicotinate + 5-Phospho-alpha-D-ribose 1-diphosphate => Nicotinate D-ribonucleotide + Diphosphate in the cytosol. NAPRTase (rev) (EC 2.4.2.11), encoded by MBLCLPDI_00168 or MBLCLPDI_00310.
Subsystem: Nicotinate and nicotinamide metabolism

- 2-Oxoglutarate + L-Phenylalanine <=> L-Glutamate + Phenylpyruvate in the cytosol. Phenylalanine transaminase (EC 2.6.1.1, 2.6.1.42, 2.6.1.5, 2.6.1.57, 2.6.1.58, 2.6.1.9), encoded by LLMG_RS06585_missing or MBLCLPDI_00832 or LLMG_RS10105_missing or MBLCLPDI_00378 or MBLCLPDI_00048 or lp_2684_missing or lp_1739_missing.
- 2-Oxoglutarate + L-Tyrosine <=> 3-(4-Hydroxyphenyl)pyruvate + L-Glutamate in the cytosol. Tyrosine transaminase (EC 2.6.1.1, 2.6.1.5, 2.6.1.57, 2.6.1.9), encoded by LLMG_RS06585_missing or MBLCLPDI_00832 or LLMG_RS10105_missing or MBLCLPDI_00378 or MBLCLPDI_00048 or lp_2684_missing or lp_1739_missing.
Subsystem: Tyrosine, Tryptophan, and Phenylalanine Metabolism

- H2O + Maleamate => Maleate + Ammonium in the cytosol. Pyrazinamidase (EC 3.5.1.107), encoded by MBLCLPDI_00169.
Subsystem: Aromatic Compounds Degradation, Nicotinic acid pathway

- NAD+ + D-Sorbitol => D-Fructose + H+ + NADH in the cytosol. D sorbitol dehydrogenase (EC 1.1.1.14, 1.1.1.15), encoded by MBLCLPDI_02022.
Subsystem: Fructose and mannose metabolism

- Phosphoenolpyruvate [cytosol] + D-Sorbitol [extracellular space] => Pyruvate [cytosol] + D-Sorbitol 6-phosphate [cytosol]. D-sorbitol transport via PEP:Pyr PTS, encoded by ((lp_3652_missing and lp_3653_missing and lp_3654_missing) or (lp_3618_missing and lp_3619_missing and lp_3620_missing)) and MBLCLPDI_01476 and MBLCLPDI_00506.
Subsystem: PEP-dependent transporter

- Reduced dithiothreitol + L-Selenocysteine => L-Alanine + Oxidized dithiothreitol + H+ + Selenide in the cytosol. selenocysteine lyase, encoded by MBLCLPDI_00552 or MBLCLPDI_00685 or MBLCLPDI_00979.
Subsystem: Selenoamino acid metabolism

- Sucrose [extracellular space] <=> Sucrose [cytosol]. Sucrose transport via permease, encoded by MBLCLPDI_01702.
Subsystem: Transport, Outer Membrane Porin

- 2-Oxoglutarate + L-Tryptophan <=> L-Glutamate + Indolepyruvate in the cytosol. Tryptophan transaminase (EC 2.6.1.27), encoded by MBLCLPDI_00832 or MBLCLPDI_00048 or lp_2684_missing.
Subsystem: Tryptophan metabolism

- all-trans-Decaprenyl diphosphate + Isopentenyl diphosphate => Diphosphate + Undecaprenyl diphosphate in the cytosol. undecaprenyl-diphosphate synthase, encoded by MBLCLPDI_00775.
Subsystem: Polyprenyl Metabolism